Cecum.out.p_ctg.gfa.seq.fa.len.circular.fa.120 (ParkinsonLab/ChickenGIT_modeling): L-asparagine biosynthesis III (tRNA-dependent)
Organism: an organism or community that the file does not name
5 reactions and 4 genes.

- H2O + L-Glutamine => NH3 + L-Glutamate in the cytosol. L-Glutamine amidohydrolase (EC 3.5.1.38, 3.5.1.2), no gene assigned. KEGG R00256; MetaNetX MNXR100030.
- H2O + D-Glutamine => NH3 + D-Glutamate in the cytosol. D-Glutamine amidohydrolase (EC 3.5.1.38, 3.5.1.2), no gene assigned. KEGG R01579; MetaNetX MNXR107063.
- ATP + L-Aspartate + tRNA(Asp) <=> PPi + H+ + AMP + L-Aspartyl-tRNA(Asp) in the cytosol. L-Aspartate:tRNA(Asp) ligase (AMP-forming) (EC 6.1.1.23, 6.1.1.12), encoded by Cecum_out_p_ctg_gfa_seq_fa_len_circular__1347940_1349679 or Cecum_out_p_ctg_gfa_seq_fa_len_circular__400504_402249. KEGG R05577; MetaNetX MNXR96101.
- ATP + L-Aspartate + tRNA(Asn) => PPi + H+ + AMP + Asp-tRNA(Asn) in the cytosol. L-Aspartate:tRNAAsn ligase (AMP-forming) (EC 6.1.1.23), encoded by Cecum_out_p_ctg_gfa_seq_fa_len_circular__1347940_1349679 or Cecum_out_p_ctg_gfa_seq_fa_len_circular__400504_402249. KEGG R03647; MetaNetX MNXR96102.
- 2 H2O + ATP + L-Glutamine + Asp-tRNA(Asn) => Phosphate + 2 H+ + ADP + L-Glutamate + L-Asparagine + tRNA(Asn) in the cytosol. asparaginyl-tRNA synthase (glutamine-hydrolysing) (EC 6.3.5.6), encoded by Cecum_out_p_ctg_gfa_seq_fa_len_circular__983669_985126 and Cecum_out_p_ctg_gfa_seq_fa_len_circular__985153_986577.